modelPP_EST (edkerk/pcSecYeastSpecies): Reactions with no subsystem (part 108 of 129)
Organism: Komagataella phaffii GS115
18090 reactions and 849 genes.

reaction | equation | compartment | EC | gene rule | PMID
r_PAS_chr4_0408_peptide_translation | 1358 H2O + 679 ATP + 679 GTP + 17 L-Tyrosyl-tRNA(Tyr) + 17 L-Alanyl-tRNA(Ala) + 15 L-Arginyl-tRNA(Arg) + 15 L-Asparaginyl-tRNA(Asn) + 6 L-Cysteinyl-tRNA(Cys) + 16 L-Glutaminyl-tRNA(Gln) + 21 Glycyl-tRNA(Gly) + 11 L-Histidyl-tRNA(His) + 20 L-Isoleucyl-tRNA(Ile) + 27 L-Leucyl-tRNA(Leu) + 23 L-Lysine-tRNA (Lys) + 7 L-Methionyl-tRNA (Met) + 7 L-Phenylalanyl-tRNA(Phe) + 16 L-Prolyl-tRNA(Pro) + 20 L-Seryl-tRNA(Ser) + 17 L-Threonyl-tRNA(Thr) + 2 L-Tryptophanyl-tRNA(Trp) + 36 L-Valyl-tRNA(Val) + 24 L-Aspartyl-tRNA(Asp) + 22 L-Glutamyl-tRNA(Glu) → 1358 H+ + 1358 Phosphate + 679 ADP + 679 GDP + 17 tRNA(Tyr) + 17 tRNA(Ala) + 15 tRNA(Arg) + 15 tRNA(Asn) + 6 tRNA(Cys) + 16 tRNA(Gln) + 21 tRNA(Gly) + 11 tRNA(His) + 20 tRNA(Ile) + 27 tRNA(Leu) + 23 tRNA(Lys) + 7 tRNA(Met) + 7 tRNA(Phe) + 16 tRNA(Pro) + 20 tRNA(Ser) + 17 tRNA(Thr) + 2 tRNA(Trp) + 36 tRNA(Val) + 24 tRNA(Asp) + 22 tRNA (Glu) + PAS_chr4_0408_peptide | cytoplasm | - | - | -
r_PAS_chr4_0415_peptide_translation | 1886 H2O + 943 ATP + 943 GTP + 21 L-Tyrosyl-tRNA(Tyr) + 41 L-Alanyl-tRNA(Ala) + 21 L-Arginyl-tRNA(Arg) + 19 L-Asparaginyl-tRNA(Asn) + 4 L-Cysteinyl-tRNA(Cys) + 17 L-Glutaminyl-tRNA(Gln) + 35 Glycyl-tRNA(Gly) + 16 L-Histidyl-tRNA(His) + 32 L-Isoleucyl-tRNA(Ile) + 36 L-Leucyl-tRNA(Leu) + 33 L-Lysine-tRNA (Lys) + 14 L-Methionyl-tRNA (Met) + 14 L-Phenylalanyl-tRNA(Phe) + 22 L-Prolyl-tRNA(Pro) + 30 L-Seryl-tRNA(Ser) + 25 L-Threonyl-tRNA(Thr) + 2 L-Tryptophanyl-tRNA(Trp) + 32 L-Valyl-tRNA(Val) + 27 L-Aspartyl-tRNA(Asp) + 30 L-Glutamyl-tRNA(Glu) → 1886 H+ + 1886 Phosphate + 943 ADP + 943 GDP + 21 tRNA(Tyr) + 41 tRNA(Ala) + 21 tRNA(Arg) + 19 tRNA(Asn) + 4 tRNA(Cys) + 17 tRNA(Gln) + 35 tRNA(Gly) + 16 tRNA(His) + 32 tRNA(Ile) + 36 tRNA(Leu) + 33 tRNA(Lys) + 14 tRNA(Met) + 14 tRNA(Phe) + 22 tRNA(Pro) + 30 tRNA(Ser) + 25 tRNA(Thr) + 2 tRNA(Trp) + 32 tRNA(Val) + 27 tRNA(Asp) + 30 tRNA (Glu) + PAS_chr4_0415_peptide | cytoplasm | - | - | -
r_PAS_chr4_0416_peptide_translation | 1658 H2O + 829 ATP + 829 GTP + 13 L-Tyrosyl-tRNA(Tyr) + 36 L-Alanyl-tRNA(Ala) + 17 L-Arginyl-tRNA(Arg) + 12 L-Asparaginyl-tRNA(Asn) + L-Cysteinyl-tRNA(Cys) + 15 L-Glutaminyl-tRNA(Gln) + 24 Glycyl-tRNA(Gly) + 9 L-Histidyl-tRNA(His) + 30 L-Isoleucyl-tRNA(Ile) + 35 L-Leucyl-tRNA(Leu) + 29 L-Lysine-tRNA (Lys) + 8 L-Methionyl-tRNA (Met) + 19 L-Phenylalanyl-tRNA(Phe) + 21 L-Prolyl-tRNA(Pro) + 39 L-Seryl-tRNA(Ser) + 23 L-Threonyl-tRNA(Thr) + 3 L-Tryptophanyl-tRNA(Trp) + 35 L-Valyl-tRNA(Val) + 22 L-Aspartyl-tRNA(Asp) + 23 L-Glutamyl-tRNA(Glu) → 1658 H+ + 1658 Phosphate + 829 ADP + 829 GDP + 13 tRNA(Tyr) + 36 tRNA(Ala) + 17 tRNA(Arg) + 12 tRNA(Asn) + tRNA(Cys) + 15 tRNA(Gln) + 24 tRNA(Gly) + 9 tRNA(His) + 30 tRNA(Ile) + 35 tRNA(Leu) + 29 tRNA(Lys) + 8 tRNA(Met) + 19 tRNA(Phe) + 21 tRNA(Pro) + 39 tRNA(Ser) + 23 tRNA(Thr) + 3 tRNA(Trp) + 35 tRNA(Val) + 22 tRNA(Asp) + 23 tRNA (Glu) + PAS_chr4_0416_peptide | cytoplasm | - | - | -
r_PAS_chr4_0418_peptide_translation | 1370 H2O + 685 ATP + 685 GTP + 16 L-Tyrosyl-tRNA(Tyr) + 30 L-Alanyl-tRNA(Ala) + 17 L-Arginyl-tRNA(Arg) + 11 L-Asparaginyl-tRNA(Asn) + 8 L-Cysteinyl-tRNA(Cys) + 10 L-Glutaminyl-tRNA(Gln) + 29 Glycyl-tRNA(Gly) + 11 L-Histidyl-tRNA(His) + 25 L-Isoleucyl-tRNA(Ile) + 33 L-Leucyl-tRNA(Leu) + 19 L-Lysine-tRNA (Lys) + 7 L-Methionyl-tRNA (Met) + 14 L-Phenylalanyl-tRNA(Phe) + 19 L-Prolyl-tRNA(Pro) + 20 L-Seryl-tRNA(Ser) + 11 L-Threonyl-tRNA(Thr) + 2 L-Tryptophanyl-tRNA(Trp) + 19 L-Valyl-tRNA(Val) + 21 L-Aspartyl-tRNA(Asp) + 20 L-Glutamyl-tRNA(Glu) → 1370 H+ + 1370 Phosphate + 685 ADP + 685 GDP + 16 tRNA(Tyr) + 30 tRNA(Ala) + 17 tRNA(Arg) + 11 tRNA(Asn) + 8 tRNA(Cys) + 10 tRNA(Gln) + 29 tRNA(Gly) + 11 tRNA(His) + 25 tRNA(Ile) + 33 tRNA(Leu) + 19 tRNA(Lys) + 7 tRNA(Met) + 14 tRNA(Phe) + 19 tRNA(Pro) + 20 tRNA(Ser) + 11 tRNA(Thr) + 2 tRNA(Trp) + 19 tRNA(Val) + 21 tRNA(Asp) + 20 tRNA (Glu) + PAS_chr4_0418_peptide | cytoplasm | - | - | -
r_PAS_chr4_0419_peptide_translation | 3278 H2O + 1639 ATP + 1639 GTP + 10 L-Tyrosyl-tRNA(Tyr) + 57 L-Alanyl-tRNA(Ala) + 47 L-Arginyl-tRNA(Arg) + 28 L-Asparaginyl-tRNA(Asn) + 7 L-Cysteinyl-tRNA(Cys) + 18 L-Glutaminyl-tRNA(Gln) + 51 Glycyl-tRNA(Gly) + 9 L-Histidyl-tRNA(His) + 64 L-Isoleucyl-tRNA(Ile) + 78 L-Leucyl-tRNA(Leu) + 71 L-Lysine-tRNA (Lys) + 22 L-Methionyl-tRNA (Met) + 23 L-Phenylalanyl-tRNA(Phe) + 43 L-Prolyl-tRNA(Pro) + 61 L-Seryl-tRNA(Ser) + 48 L-Threonyl-tRNA(Thr) + 5 L-Tryptophanyl-tRNA(Trp) + 41 L-Valyl-tRNA(Val) + 57 L-Aspartyl-tRNA(Asp) + 79 L-Glutamyl-tRNA(Glu) → 3278 H+ + 3278 Phosphate + 1639 ADP + 1639 GDP + 10 tRNA(Tyr) + 57 tRNA(Ala) + 47 tRNA(Arg) + 28 tRNA(Asn) + 7 tRNA(Cys) + 18 tRNA(Gln) + 51 tRNA(Gly) + 9 tRNA(His) + 64 tRNA(Ile) + 78 tRNA(Leu) + 71 tRNA(Lys) + 22 tRNA(Met) + 23 tRNA(Phe) + 43 tRNA(Pro) + 61 tRNA(Ser) + 48 tRNA(Thr) + 5 tRNA(Trp) + 41 tRNA(Val) + 57 tRNA(Asp) + 79 tRNA (Glu) + PAS_chr4_0419_peptide | cytoplasm | - | - | -
r_PAS_chr4_0422_peptide_translation | 326 H2O + 163 ATP + 163 GTP + 4 L-Tyrosyl-tRNA(Tyr) + 3 L-Alanyl-tRNA(Ala) + 2 L-Arginyl-tRNA(Arg) + 4 L-Asparaginyl-tRNA(Asn) + 4 L-Cysteinyl-tRNA(Cys) + 5 L-Glutaminyl-tRNA(Gln) + 4 Glycyl-tRNA(Gly) + 2 L-Histidyl-tRNA(His) + 3 L-Isoleucyl-tRNA(Ile) + 4 L-Leucyl-tRNA(Leu) + 8 L-Lysine-tRNA (Lys) + 2 L-Methionyl-tRNA (Met) + 5 L-Phenylalanyl-tRNA(Phe) + 4 L-Prolyl-tRNA(Pro) + 4 L-Seryl-tRNA(Ser) + 4 L-Threonyl-tRNA(Thr) + 3 L-Tryptophanyl-tRNA(Trp) + 5 L-Valyl-tRNA(Val) + 4 L-Aspartyl-tRNA(Asp) + 7 L-Glutamyl-tRNA(Glu) → 326 H+ + 326 Phosphate + 163 ADP + 163 GDP + 4 tRNA(Tyr) + 3 tRNA(Ala) + 2 tRNA(Arg) + 4 tRNA(Asn) + 4 tRNA(Cys) + 5 tRNA(Gln) + 4 tRNA(Gly) + 2 tRNA(His) + 3 tRNA(Ile) + 4 tRNA(Leu) + 8 tRNA(Lys) + 2 tRNA(Met) + 5 tRNA(Phe) + 4 tRNA(Pro) + 4 tRNA(Ser) + 4 tRNA(Thr) + 3 tRNA(Trp) + 5 tRNA(Val) + 4 tRNA(Asp) + 7 tRNA (Glu) + PAS_chr4_0422_peptide | cytoplasm | - | - | -
r_PAS_chr4_0433_peptide_translation | 1202 H2O + 601 ATP + 601 GTP + 17 L-Tyrosyl-tRNA(Tyr) + 23 L-Alanyl-tRNA(Ala) + 6 L-Arginyl-tRNA(Arg) + 7 L-Asparaginyl-tRNA(Asn) + L-Cysteinyl-tRNA(Cys) + 13 L-Glutaminyl-tRNA(Gln) + 19 Glycyl-tRNA(Gly) + 4 L-Histidyl-tRNA(His) + 20 L-Isoleucyl-tRNA(Ile) + 33 L-Leucyl-tRNA(Leu) + 31 L-Lysine-tRNA (Lys) + 2 L-Methionyl-tRNA (Met) + 9 L-Phenylalanyl-tRNA(Phe) + 12 L-Prolyl-tRNA(Pro) + 16 L-Seryl-tRNA(Ser) + 20 L-Threonyl-tRNA(Thr) + 5 L-Tryptophanyl-tRNA(Trp) + 20 L-Valyl-tRNA(Val) + 14 L-Aspartyl-tRNA(Asp) + 28 L-Glutamyl-tRNA(Glu) → 1202 H+ + 1202 Phosphate + 601 ADP + 601 GDP + 17 tRNA(Tyr) + 23 tRNA(Ala) + 6 tRNA(Arg) + 7 tRNA(Asn) + tRNA(Cys) + 13 tRNA(Gln) + 19 tRNA(Gly) + 4 tRNA(His) + 20 tRNA(Ile) + 33 tRNA(Leu) + 31 tRNA(Lys) + 2 tRNA(Met) + 9 tRNA(Phe) + 12 tRNA(Pro) + 16 tRNA(Ser) + 20 tRNA(Thr) + 5 tRNA(Trp) + 20 tRNA(Val) + 14 tRNA(Asp) + 28 tRNA (Glu) + PAS_chr4_0433_peptide | cytoplasm | - | - | -
r_PAS_chr4_0437_peptide_translation | 1202 H2O + 601 ATP + 601 GTP + 12 L-Tyrosyl-tRNA(Tyr) + 21 L-Alanyl-tRNA(Ala) + 7 L-Arginyl-tRNA(Arg) + 20 L-Asparaginyl-tRNA(Asn) + 5 L-Cysteinyl-tRNA(Cys) + 12 L-Glutaminyl-tRNA(Gln) + 11 Glycyl-tRNA(Gly) + 8 L-Histidyl-tRNA(His) + 18 L-Isoleucyl-tRNA(Ile) + 21 L-Leucyl-tRNA(Leu) + 22 L-Lysine-tRNA (Lys) + 6 L-Methionyl-tRNA (Met) + 20 L-Phenylalanyl-tRNA(Phe) + 11 L-Prolyl-tRNA(Pro) + 23 L-Seryl-tRNA(Ser) + 20 L-Threonyl-tRNA(Thr) + 5 L-Tryptophanyl-tRNA(Trp) + 18 L-Valyl-tRNA(Val) + 21 L-Aspartyl-tRNA(Asp) + 19 L-Glutamyl-tRNA(Glu) → 1202 H+ + 1202 Phosphate + 601 ADP + 601 GDP + 12 tRNA(Tyr) + 21 tRNA(Ala) + 7 tRNA(Arg) + 20 tRNA(Asn) + 5 tRNA(Cys) + 12 tRNA(Gln) + 11 tRNA(Gly) + 8 tRNA(His) + 18 tRNA(Ile) + 21 tRNA(Leu) + 22 tRNA(Lys) + 6 tRNA(Met) + 20 tRNA(Phe) + 11 tRNA(Pro) + 23 tRNA(Ser) + 20 tRNA(Thr) + 5 tRNA(Trp) + 18 tRNA(Val) + 21 tRNA(Asp) + 19 tRNA (Glu) + PAS_chr4_0437_peptide | cytoplasm | - | - | -
r_PAS_chr4_0439_peptide_translation | 2742 H2O + 1371 ATP + 1371 GTP + 36 L-Tyrosyl-tRNA(Tyr) + 58 L-Alanyl-tRNA(Ala) + 15 L-Arginyl-tRNA(Arg) + 24 L-Asparaginyl-tRNA(Asn) + 12 L-Cysteinyl-tRNA(Cys) + 16 L-Glutaminyl-tRNA(Gln) + 54 Glycyl-tRNA(Gly) + 12 L-Histidyl-tRNA(His) + 53 L-Isoleucyl-tRNA(Ile) + 71 L-Leucyl-tRNA(Leu) + 30 L-Lysine-tRNA (Lys) + 25 L-Methionyl-tRNA (Met) + 32 L-Phenylalanyl-tRNA(Phe) + 21 L-Prolyl-tRNA(Pro) + 59 L-Seryl-tRNA(Ser) + 44 L-Threonyl-tRNA(Thr) + 16 L-Tryptophanyl-tRNA(Trp) + 61 L-Valyl-tRNA(Val) + 16 L-Aspartyl-tRNA(Asp) + 30 L-Glutamyl-tRNA(Glu) → 2742 H+ + 2742 Phosphate + 1371 ADP + 1371 GDP + 36 tRNA(Tyr) + 58 tRNA(Ala) + 15 tRNA(Arg) + 24 tRNA(Asn) + 12 tRNA(Cys) + 16 tRNA(Gln) + 54 tRNA(Gly) + 12 tRNA(His) + 53 tRNA(Ile) + 71 tRNA(Leu) + 30 tRNA(Lys) + 25 tRNA(Met) + 32 tRNA(Phe) + 21 tRNA(Pro) + 59 tRNA(Ser) + 44 tRNA(Thr) + 16 tRNA(Trp) + 61 tRNA(Val) + 16 tRNA(Asp) + 30 tRNA (Glu) + PAS_chr4_0439_peptide | cytoplasm | - | - | -
r_PAS_chr4_0449_peptide_translation | 2034 H2O + 1017 ATP + 1017 GTP + 15 L-Tyrosyl-tRNA(Tyr) + 35 L-Alanyl-tRNA(Ala) + 24 L-Arginyl-tRNA(Arg) + 18 L-Asparaginyl-tRNA(Asn) + 6 L-Cysteinyl-tRNA(Cys) + 25 L-Glutaminyl-tRNA(Gln) + 32 Glycyl-tRNA(Gly) + 11 L-Histidyl-tRNA(His) + 33 L-Isoleucyl-tRNA(Ile) + 65 L-Leucyl-tRNA(Leu) + 36 L-Lysine-tRNA (Lys) + 13 L-Methionyl-tRNA (Met) + 30 L-Phenylalanyl-tRNA(Phe) + 23 L-Prolyl-tRNA(Pro) + 45 L-Seryl-tRNA(Ser) + 34 L-Threonyl-tRNA(Thr) + 7 L-Tryptophanyl-tRNA(Trp) + 30 L-Valyl-tRNA(Val) + 10 L-Aspartyl-tRNA(Asp) + 16 L-Glutamyl-tRNA(Glu) → 2034 H+ + 2034 Phosphate + 1017 ADP + 1017 GDP + 15 tRNA(Tyr) + 35 tRNA(Ala) + 24 tRNA(Arg) + 18 tRNA(Asn) + 6 tRNA(Cys) + 25 tRNA(Gln) + 32 tRNA(Gly) + 11 tRNA(His) + 33 tRNA(Ile) + 65 tRNA(Leu) + 36 tRNA(Lys) + 13 tRNA(Met) + 30 tRNA(Phe) + 23 tRNA(Pro) + 45 tRNA(Ser) + 34 tRNA(Thr) + 7 tRNA(Trp) + 30 tRNA(Val) + 10 tRNA(Asp) + 16 tRNA (Glu) + PAS_chr4_0449_peptide | cytoplasm | - | - | -
r_PAS_chr4_0450_peptide_translation | 2582 H2O + 1291 ATP + 1291 GTP + 19 L-Tyrosyl-tRNA(Tyr) + 30 L-Alanyl-tRNA(Ala) + 38 L-Arginyl-tRNA(Arg) + 35 L-Asparaginyl-tRNA(Asn) + 10 L-Cysteinyl-tRNA(Cys) + 17 L-Glutaminyl-tRNA(Gln) + 31 Glycyl-tRNA(Gly) + 12 L-Histidyl-tRNA(His) + 37 L-Isoleucyl-tRNA(Ile) + 58 L-Leucyl-tRNA(Leu) + 69 L-Lysine-tRNA (Lys) + 12 L-Methionyl-tRNA (Met) + 30 L-Phenylalanyl-tRNA(Phe) + 25 L-Prolyl-tRNA(Pro) + 39 L-Seryl-tRNA(Ser) + 25 L-Threonyl-tRNA(Thr) + 7 L-Tryptophanyl-tRNA(Trp) + 41 L-Valyl-tRNA(Val) + 44 L-Aspartyl-tRNA(Asp) + 66 L-Glutamyl-tRNA(Glu) → 2582 H+ + 2582 Phosphate + 1291 ADP + 1291 GDP + 19 tRNA(Tyr) + 30 tRNA(Ala) + 38 tRNA(Arg) + 35 tRNA(Asn) + 10 tRNA(Cys) + 17 tRNA(Gln) + 31 tRNA(Gly) + 12 tRNA(His) + 37 tRNA(Ile) + 58 tRNA(Leu) + 69 tRNA(Lys) + 12 tRNA(Met) + 30 tRNA(Phe) + 25 tRNA(Pro) + 39 tRNA(Ser) + 25 tRNA(Thr) + 7 tRNA(Trp) + 41 tRNA(Val) + 44 tRNA(Asp) + 66 tRNA (Glu) + PAS_chr4_0450_peptide | cytoplasm | - | - | -
r_PAS_chr4_0451_peptide_translation | 2614 H2O + 1307 ATP + 1307 GTP + 22 L-Tyrosyl-tRNA(Tyr) + 37 L-Alanyl-tRNA(Ala) + 29 L-Arginyl-tRNA(Arg) + 21 L-Asparaginyl-tRNA(Asn) + 10 L-Cysteinyl-tRNA(Cys) + 19 L-Glutaminyl-tRNA(Gln) + 31 Glycyl-tRNA(Gly) + 12 L-Histidyl-tRNA(His) + 28 L-Isoleucyl-tRNA(Ile) + 60 L-Leucyl-tRNA(Leu) + 67 L-Lysine-tRNA (Lys) + 9 L-Methionyl-tRNA (Met) + 29 L-Phenylalanyl-tRNA(Phe) + 27 L-Prolyl-tRNA(Pro) + 54 L-Seryl-tRNA(Ser) + 34 L-Threonyl-tRNA(Thr) + 9 L-Tryptophanyl-tRNA(Trp) + 51 L-Valyl-tRNA(Val) + 35 L-Aspartyl-tRNA(Asp) + 69 L-Glutamyl-tRNA(Glu) → 2614 H+ + 2614 Phosphate + 1307 ADP + 1307 GDP + 22 tRNA(Tyr) + 37 tRNA(Ala) + 29 tRNA(Arg) + 21 tRNA(Asn) + 10 tRNA(Cys) + 19 tRNA(Gln) + 31 tRNA(Gly) + 12 tRNA(His) + 28 tRNA(Ile) + 60 tRNA(Leu) + 67 tRNA(Lys) + 9 tRNA(Met) + 29 tRNA(Phe) + 27 tRNA(Pro) + 54 tRNA(Ser) + 34 tRNA(Thr) + 9 tRNA(Trp) + 51 tRNA(Val) + 35 tRNA(Asp) + 69 tRNA (Glu) + PAS_chr4_0451_peptide | cytoplasm | - | - | -
r_PAS_chr4_0465_peptide_translation | 1962 H2O + 981 ATP + 981 GTP + 27 L-Tyrosyl-tRNA(Tyr) + 27 L-Alanyl-tRNA(Ala) + 22 L-Arginyl-tRNA(Arg) + 21 L-Asparaginyl-tRNA(Asn) + 5 L-Cysteinyl-tRNA(Cys) + 20 L-Glutaminyl-tRNA(Gln) + 37 Glycyl-tRNA(Gly) + 10 L-Histidyl-tRNA(His) + 26 L-Isoleucyl-tRNA(Ile) + 49 L-Leucyl-tRNA(Leu) + 34 L-Lysine-tRNA (Lys) + 10 L-Methionyl-tRNA (Met) + 32 L-Phenylalanyl-tRNA(Phe) + 14 L-Prolyl-tRNA(Pro) + 33 L-Seryl-tRNA(Ser) + 27 L-Threonyl-tRNA(Thr) + 12 L-Tryptophanyl-tRNA(Trp) + 26 L-Valyl-tRNA(Val) + 33 L-Aspartyl-tRNA(Asp) + 25 L-Glutamyl-tRNA(Glu) → 1962 H+ + 1962 Phosphate + 981 ADP + 981 GDP + 27 tRNA(Tyr) + 27 tRNA(Ala) + 22 tRNA(Arg) + 21 tRNA(Asn) + 5 tRNA(Cys) + 20 tRNA(Gln) + 37 tRNA(Gly) + 10 tRNA(His) + 26 tRNA(Ile) + 49 tRNA(Leu) + 34 tRNA(Lys) + 10 tRNA(Met) + 32 tRNA(Phe) + 14 tRNA(Pro) + 33 tRNA(Ser) + 27 tRNA(Thr) + 12 tRNA(Trp) + 26 tRNA(Val) + 33 tRNA(Asp) + 25 tRNA (Glu) + PAS_chr4_0465_peptide | cytoplasm | - | - | -
r_PAS_chr4_0470_peptide_translation | 2082 H2O + 1041 ATP + 1041 GTP + 10 L-Tyrosyl-tRNA(Tyr) + 45 L-Alanyl-tRNA(Ala) + 15 L-Arginyl-tRNA(Arg) + 25 L-Asparaginyl-tRNA(Asn) + 7 L-Cysteinyl-tRNA(Cys) + 21 L-Glutaminyl-tRNA(Gln) + 37 Glycyl-tRNA(Gly) + 8 L-Histidyl-tRNA(His) + 37 L-Isoleucyl-tRNA(Ile) + 36 L-Leucyl-tRNA(Leu) + 37 L-Lysine-tRNA (Lys) + 9 L-Methionyl-tRNA (Met) + 26 L-Phenylalanyl-tRNA(Phe) + 32 L-Prolyl-tRNA(Pro) + 36 L-Seryl-tRNA(Ser) + 35 L-Threonyl-tRNA(Thr) + 5 L-Tryptophanyl-tRNA(Trp) + 46 L-Valyl-tRNA(Val) + 22 L-Aspartyl-tRNA(Asp) + 31 L-Glutamyl-tRNA(Glu) → 2082 H+ + 2082 Phosphate + 1041 ADP + 1041 GDP + 10 tRNA(Tyr) + 45 tRNA(Ala) + 15 tRNA(Arg) + 25 tRNA(Asn) + 7 tRNA(Cys) + 21 tRNA(Gln) + 37 tRNA(Gly) + 8 tRNA(His) + 37 tRNA(Ile) + 36 tRNA(Leu) + 37 tRNA(Lys) + 9 tRNA(Met) + 26 tRNA(Phe) + 32 tRNA(Pro) + 36 tRNA(Ser) + 35 tRNA(Thr) + 5 tRNA(Trp) + 46 tRNA(Val) + 22 tRNA(Asp) + 31 tRNA (Glu) + PAS_chr4_0470_peptide | cytoplasm | - | - | -
r_PAS_chr4_0471_peptide_translation | 2018 H2O + 1009 ATP + 1009 GTP + 17 L-Tyrosyl-tRNA(Tyr) + 16 L-Alanyl-tRNA(Ala) + 22 L-Arginyl-tRNA(Arg) + 18 L-Asparaginyl-tRNA(Asn) + 8 L-Cysteinyl-tRNA(Cys) + 14 L-Glutaminyl-tRNA(Gln) + 30 Glycyl-tRNA(Gly) + 11 L-Histidyl-tRNA(His) + 34 L-Isoleucyl-tRNA(Ile) + 49 L-Leucyl-tRNA(Leu) + 31 L-Lysine-tRNA (Lys) + 12 L-Methionyl-tRNA (Met) + 24 L-Phenylalanyl-tRNA(Phe) + 28 L-Prolyl-tRNA(Pro) + 46 L-Seryl-tRNA(Ser) + 34 L-Threonyl-tRNA(Thr) + 8 L-Tryptophanyl-tRNA(Trp) + 38 L-Valyl-tRNA(Val) + 44 L-Aspartyl-tRNA(Asp) + 20 L-Glutamyl-tRNA(Glu) → 2018 H+ + 2018 Phosphate + 1009 ADP + 1009 GDP + 17 tRNA(Tyr) + 16 tRNA(Ala) + 22 tRNA(Arg) + 18 tRNA(Asn) + 8 tRNA(Cys) + 14 tRNA(Gln) + 30 tRNA(Gly) + 11 tRNA(His) + 34 tRNA(Ile) + 49 tRNA(Leu) + 31 tRNA(Lys) + 12 tRNA(Met) + 24 tRNA(Phe) + 28 tRNA(Pro) + 46 tRNA(Ser) + 34 tRNA(Thr) + 8 tRNA(Trp) + 38 tRNA(Val) + 44 tRNA(Asp) + 20 tRNA (Glu) + PAS_chr4_0471_peptide | cytoplasm | - | - | -
r_PAS_chr4_0477_peptide_translation | 970 H2O + 485 ATP + 485 GTP + 7 L-Tyrosyl-tRNA(Tyr) + 15 L-Alanyl-tRNA(Ala) + 11 L-Arginyl-tRNA(Arg) + 14 L-Asparaginyl-tRNA(Asn) + 2 L-Cysteinyl-tRNA(Cys) + 7 L-Glutaminyl-tRNA(Gln) + 16 Glycyl-tRNA(Gly) + 5 L-Histidyl-tRNA(His) + 21 L-Isoleucyl-tRNA(Ile) + 27 L-Leucyl-tRNA(Leu) + 21 L-Lysine-tRNA (Lys) + 9 L-Methionyl-tRNA (Met) + 7 L-Phenylalanyl-tRNA(Phe) + 9 L-Prolyl-tRNA(Pro) + 17 L-Seryl-tRNA(Ser) + 9 L-Threonyl-tRNA(Thr) + 4 L-Tryptophanyl-tRNA(Trp) + 14 L-Valyl-tRNA(Val) + 12 L-Aspartyl-tRNA(Asp) + 15 L-Glutamyl-tRNA(Glu) → 970 H+ + 970 Phosphate + 485 ADP + 485 GDP + 7 tRNA(Tyr) + 15 tRNA(Ala) + 11 tRNA(Arg) + 14 tRNA(Asn) + 2 tRNA(Cys) + 7 tRNA(Gln) + 16 tRNA(Gly) + 5 tRNA(His) + 21 tRNA(Ile) + 27 tRNA(Leu) + 21 tRNA(Lys) + 9 tRNA(Met) + 7 tRNA(Phe) + 9 tRNA(Pro) + 17 tRNA(Ser) + 9 tRNA(Thr) + 4 tRNA(Trp) + 14 tRNA(Val) + 12 tRNA(Asp) + 15 tRNA (Glu) + PAS_chr4_0477_peptide | cytoplasm | - | - | -
r_PAS_chr4_0478_peptide_translation | 3874 H2O + 1937 ATP + 1937 GTP + 34 L-Tyrosyl-tRNA(Tyr) + 22 L-Alanyl-tRNA(Ala) + 40 L-Arginyl-tRNA(Arg) + 74 L-Asparaginyl-tRNA(Asn) + 11 L-Cysteinyl-tRNA(Cys) + 41 L-Glutaminyl-tRNA(Gln) + 31 Glycyl-tRNA(Gly) + 21 L-Histidyl-tRNA(His) + 77 L-Isoleucyl-tRNA(Ile) + 115 L-Leucyl-tRNA(Leu) + 77 L-Lysine-tRNA (Lys) + 21 L-Methionyl-tRNA (Met) + 55 L-Phenylalanyl-tRNA(Phe) + 40 L-Prolyl-tRNA(Pro) + 78 L-Seryl-tRNA(Ser) + 45 L-Threonyl-tRNA(Thr) + 7 L-Tryptophanyl-tRNA(Trp) + 50 L-Valyl-tRNA(Val) + 60 L-Aspartyl-tRNA(Asp) + 69 L-Glutamyl-tRNA(Glu) → 3874 H+ + 3874 Phosphate + 1937 ADP + 1937 GDP + 34 tRNA(Tyr) + 22 tRNA(Ala) + 40 tRNA(Arg) + 74 tRNA(Asn) + 11 tRNA(Cys) + 41 tRNA(Gln) + 31 tRNA(Gly) + 21 tRNA(His) + 77 tRNA(Ile) + 115 tRNA(Leu) + 77 tRNA(Lys) + 21 tRNA(Met) + 55 tRNA(Phe) + 40 tRNA(Pro) + 78 tRNA(Ser) + 45 tRNA(Thr) + 7 tRNA(Trp) + 50 tRNA(Val) + 60 tRNA(Asp) + 69 tRNA (Glu) + PAS_chr4_0478_peptide | cytoplasm | - | - | -
r_PAS_chr4_0488_peptide_translation | 1142 H2O + 571 ATP + 571 GTP + 17 L-Tyrosyl-tRNA(Tyr) + 21 L-Alanyl-tRNA(Ala) + 6 L-Arginyl-tRNA(Arg) + 12 L-Asparaginyl-tRNA(Asn) + 6 L-Cysteinyl-tRNA(Cys) + 11 L-Glutaminyl-tRNA(Gln) + 28 Glycyl-tRNA(Gly) + 3 L-Histidyl-tRNA(His) + 20 L-Isoleucyl-tRNA(Ile) + 30 L-Leucyl-tRNA(Leu) + 21 L-Lysine-tRNA (Lys) + 7 L-Methionyl-tRNA (Met) + 14 L-Phenylalanyl-tRNA(Phe) + 14 L-Prolyl-tRNA(Pro) + 19 L-Seryl-tRNA(Ser) + 20 L-Threonyl-tRNA(Thr) + 4 L-Tryptophanyl-tRNA(Trp) + 15 L-Valyl-tRNA(Val) + 10 L-Aspartyl-tRNA(Asp) + 7 L-Glutamyl-tRNA(Glu) → 1142 H+ + 1142 Phosphate + 571 ADP + 571 GDP + 17 tRNA(Tyr) + 21 tRNA(Ala) + 6 tRNA(Arg) + 12 tRNA(Asn) + 6 tRNA(Cys) + 11 tRNA(Gln) + 28 tRNA(Gly) + 3 tRNA(His) + 20 tRNA(Ile) + 30 tRNA(Leu) + 21 tRNA(Lys) + 7 tRNA(Met) + 14 tRNA(Phe) + 14 tRNA(Pro) + 19 tRNA(Ser) + 20 tRNA(Thr) + 4 tRNA(Trp) + 15 tRNA(Val) + 10 tRNA(Asp) + 7 tRNA (Glu) + PAS_chr4_0488_peptide | cytoplasm | - | - | -
r_PAS_chr4_0508_peptide_translation | 2602 H2O + 1301 ATP + 1301 GTP + 37 L-Tyrosyl-tRNA(Tyr) + 40 L-Alanyl-tRNA(Ala) + 24 L-Arginyl-tRNA(Arg) + 47 L-Asparaginyl-tRNA(Asn) + 6 L-Cysteinyl-tRNA(Cys) + 25 L-Glutaminyl-tRNA(Gln) + 44 Glycyl-tRNA(Gly) + 20 L-Histidyl-tRNA(His) + 34 L-Isoleucyl-tRNA(Ile) + 46 L-Leucyl-tRNA(Leu) + 13 L-Lysine-tRNA (Lys) + 16 L-Methionyl-tRNA (Met) + 27 L-Phenylalanyl-tRNA(Phe) + 41 L-Prolyl-tRNA(Pro) + 63 L-Seryl-tRNA(Ser) + 44 L-Threonyl-tRNA(Thr) + 15 L-Tryptophanyl-tRNA(Trp) + 26 L-Valyl-tRNA(Val) + 48 L-Aspartyl-tRNA(Asp) + 34 L-Glutamyl-tRNA(Glu) → 2602 H+ + 2602 Phosphate + 1301 ADP + 1301 GDP + 37 tRNA(Tyr) + 40 tRNA(Ala) + 24 tRNA(Arg) + 47 tRNA(Asn) + 6 tRNA(Cys) + 25 tRNA(Gln) + 44 tRNA(Gly) + 20 tRNA(His) + 34 tRNA(Ile) + 46 tRNA(Leu) + 13 tRNA(Lys) + 16 tRNA(Met) + 27 tRNA(Phe) + 41 tRNA(Pro) + 63 tRNA(Ser) + 44 tRNA(Thr) + 15 tRNA(Trp) + 26 tRNA(Val) + 48 tRNA(Asp) + 34 tRNA (Glu) + PAS_chr4_0508_peptide | cytoplasm | - | - | -
r_PAS_chr4_0511_peptide_translation | 1758 H2O + 879 ATP + 879 GTP + 10 L-Tyrosyl-tRNA(Tyr) + 48 L-Alanyl-tRNA(Ala) + 17 L-Arginyl-tRNA(Arg) + 25 L-Asparaginyl-tRNA(Asn) + 6 L-Cysteinyl-tRNA(Cys) + 15 L-Glutaminyl-tRNA(Gln) + 50 Glycyl-tRNA(Gly) + 9 L-Histidyl-tRNA(His) + 27 L-Isoleucyl-tRNA(Ile) + 35 L-Leucyl-tRNA(Leu) + 19 L-Lysine-tRNA (Lys) + 9 L-Methionyl-tRNA (Met) + 21 L-Phenylalanyl-tRNA(Phe) + 19 L-Prolyl-tRNA(Pro) + 37 L-Seryl-tRNA(Ser) + 22 L-Threonyl-tRNA(Thr) + 4 L-Tryptophanyl-tRNA(Trp) + 23 L-Valyl-tRNA(Val) + 22 L-Aspartyl-tRNA(Asp) + 21 L-Glutamyl-tRNA(Glu) → 1758 H+ + 1758 Phosphate + 879 ADP + 879 GDP + 10 tRNA(Tyr) + 48 tRNA(Ala) + 17 tRNA(Arg) + 25 tRNA(Asn) + 6 tRNA(Cys) + 15 tRNA(Gln) + 50 tRNA(Gly) + 9 tRNA(His) + 27 tRNA(Ile) + 35 tRNA(Leu) + 19 tRNA(Lys) + 9 tRNA(Met) + 21 tRNA(Phe) + 19 tRNA(Pro) + 37 tRNA(Ser) + 22 tRNA(Thr) + 4 tRNA(Trp) + 23 tRNA(Val) + 22 tRNA(Asp) + 21 tRNA (Glu) + PAS_chr4_0511_peptide | cytoplasm | - | - | -
r_PAS_chr4_0514_peptide_translation | 2082 H2O + 1041 ATP + 1041 GTP + 22 L-Tyrosyl-tRNA(Tyr) + 52 L-Alanyl-tRNA(Ala) + 15 L-Arginyl-tRNA(Arg) + 22 L-Asparaginyl-tRNA(Asn) + 13 L-Cysteinyl-tRNA(Cys) + 9 L-Glutaminyl-tRNA(Gln) + 50 Glycyl-tRNA(Gly) + 6 L-Histidyl-tRNA(His) + 35 L-Isoleucyl-tRNA(Ile) + 42 L-Leucyl-tRNA(Leu) + 17 L-Lysine-tRNA (Lys) + 20 L-Methionyl-tRNA (Met) + 45 L-Phenylalanyl-tRNA(Phe) + 14 L-Prolyl-tRNA(Pro) + 34 L-Seryl-tRNA(Ser) + 32 L-Threonyl-tRNA(Thr) + 15 L-Tryptophanyl-tRNA(Trp) + 41 L-Valyl-tRNA(Val) + 17 L-Aspartyl-tRNA(Asp) + 19 L-Glutamyl-tRNA(Glu) → 2082 H+ + 2082 Phosphate + 1041 ADP + 1041 GDP + 22 tRNA(Tyr) + 52 tRNA(Ala) + 15 tRNA(Arg) + 22 tRNA(Asn) + 13 tRNA(Cys) + 9 tRNA(Gln) + 50 tRNA(Gly) + 6 tRNA(His) + 35 tRNA(Ile) + 42 tRNA(Leu) + 17 tRNA(Lys) + 20 tRNA(Met) + 45 tRNA(Phe) + 14 tRNA(Pro) + 34 tRNA(Ser) + 32 tRNA(Thr) + 15 tRNA(Trp) + 41 tRNA(Val) + 17 tRNA(Asp) + 19 tRNA (Glu) + PAS_chr4_0514_peptide | cytoplasm | - | - | -
r_PAS_chr4_0522_peptide_translation | 1622 H2O + 811 ATP + 811 GTP + 17 L-Tyrosyl-tRNA(Tyr) + 31 L-Alanyl-tRNA(Ala) + 11 L-Arginyl-tRNA(Arg) + 19 L-Asparaginyl-tRNA(Asn) + 3 L-Cysteinyl-tRNA(Cys) + 17 L-Glutaminyl-tRNA(Gln) + 23 Glycyl-tRNA(Gly) + 7 L-Histidyl-tRNA(His) + 19 L-Isoleucyl-tRNA(Ile) + 40 L-Leucyl-tRNA(Leu) + 42 L-Lysine-tRNA (Lys) + 9 L-Methionyl-tRNA (Met) + 15 L-Phenylalanyl-tRNA(Phe) + 27 L-Prolyl-tRNA(Pro) + 22 L-Seryl-tRNA(Ser) + 17 L-Threonyl-tRNA(Thr) + L-Tryptophanyl-tRNA(Trp) + 31 L-Valyl-tRNA(Val) + 20 L-Aspartyl-tRNA(Asp) + 34 L-Glutamyl-tRNA(Glu) → 1622 H+ + 1622 Phosphate + 811 ADP + 811 GDP + 17 tRNA(Tyr) + 31 tRNA(Ala) + 11 tRNA(Arg) + 19 tRNA(Asn) + 3 tRNA(Cys) + 17 tRNA(Gln) + 23 tRNA(Gly) + 7 tRNA(His) + 19 tRNA(Ile) + 40 tRNA(Leu) + 42 tRNA(Lys) + 9 tRNA(Met) + 15 tRNA(Phe) + 27 tRNA(Pro) + 22 tRNA(Ser) + 17 tRNA(Thr) + tRNA(Trp) + 31 tRNA(Val) + 20 tRNA(Asp) + 34 tRNA (Glu) + PAS_chr4_0522_peptide | cytoplasm | - | - | -
r_PAS_chr4_0535_peptide_translation | 494 H2O + 247 ATP + 247 GTP + 6 L-Tyrosyl-tRNA(Tyr) + 5 L-Alanyl-tRNA(Ala) + 10 L-Arginyl-tRNA(Arg) + 8 L-Asparaginyl-tRNA(Asn) + L-Cysteinyl-tRNA(Cys) + 12 L-Glutaminyl-tRNA(Gln) + 3 Glycyl-tRNA(Gly) + 3 L-Histidyl-tRNA(His) + 4 L-Isoleucyl-tRNA(Ile) + 10 L-Leucyl-tRNA(Leu) + 10 L-Lysine-tRNA (Lys) + 6 L-Methionyl-tRNA (Met) + 9 L-Phenylalanyl-tRNA(Phe) + 3 L-Prolyl-tRNA(Pro) + 5 L-Seryl-tRNA(Ser) + 7 L-Threonyl-tRNA(Thr) + L-Tryptophanyl-tRNA(Trp) + 9 L-Valyl-tRNA(Val) + 5 L-Aspartyl-tRNA(Asp) + 6 L-Glutamyl-tRNA(Glu) → 494 H+ + 494 Phosphate + 247 ADP + 247 GDP + 6 tRNA(Tyr) + 5 tRNA(Ala) + 10 tRNA(Arg) + 8 tRNA(Asn) + tRNA(Cys) + 12 tRNA(Gln) + 3 tRNA(Gly) + 3 tRNA(His) + 4 tRNA(Ile) + 10 tRNA(Leu) + 10 tRNA(Lys) + 6 tRNA(Met) + 9 tRNA(Phe) + 3 tRNA(Pro) + 5 tRNA(Ser) + 7 tRNA(Thr) + tRNA(Trp) + 9 tRNA(Val) + 5 tRNA(Asp) + 6 tRNA (Glu) + PAS_chr4_0535_peptide | cytoplasm | - | - | -
r_PAS_chr4_0544_peptide_translation | 2114 H2O + 1057 ATP + 1057 GTP + 24 L-Tyrosyl-tRNA(Tyr) + 25 L-Alanyl-tRNA(Ala) + 19 L-Arginyl-tRNA(Arg) + 27 L-Asparaginyl-tRNA(Asn) + 4 L-Cysteinyl-tRNA(Cys) + 15 L-Glutaminyl-tRNA(Gln) + 30 Glycyl-tRNA(Gly) + 11 L-Histidyl-tRNA(His) + 47 L-Isoleucyl-tRNA(Ile) + 75 L-Leucyl-tRNA(Leu) + 26 L-Lysine-tRNA (Lys) + 9 L-Methionyl-tRNA (Met) + 43 L-Phenylalanyl-tRNA(Phe) + 19 L-Prolyl-tRNA(Pro) + 44 L-Seryl-tRNA(Ser) + 21 L-Threonyl-tRNA(Thr) + 10 L-Tryptophanyl-tRNA(Trp) + 39 L-Valyl-tRNA(Val) + 24 L-Aspartyl-tRNA(Asp) + 16 L-Glutamyl-tRNA(Glu) → 2114 H+ + 2114 Phosphate + 1057 ADP + 1057 GDP + 24 tRNA(Tyr) + 25 tRNA(Ala) + 19 tRNA(Arg) + 27 tRNA(Asn) + 4 tRNA(Cys) + 15 tRNA(Gln) + 30 tRNA(Gly) + 11 tRNA(His) + 47 tRNA(Ile) + 75 tRNA(Leu) + 26 tRNA(Lys) + 9 tRNA(Met) + 43 tRNA(Phe) + 19 tRNA(Pro) + 44 tRNA(Ser) + 21 tRNA(Thr) + 10 tRNA(Trp) + 39 tRNA(Val) + 24 tRNA(Asp) + 16 tRNA (Glu) + PAS_chr4_0544_peptide | cytoplasm | - | - | -
r_PAS_chr4_0550_peptide_translation | 1318 H2O + 659 ATP + 659 GTP + 9 L-Tyrosyl-tRNA(Tyr) + 23 L-Alanyl-tRNA(Ala) + 16 L-Arginyl-tRNA(Arg) + 18 L-Asparaginyl-tRNA(Asn) + 3 L-Cysteinyl-tRNA(Cys) + 4 L-Glutaminyl-tRNA(Gln) + 23 Glycyl-tRNA(Gly) + 5 L-Histidyl-tRNA(His) + 28 L-Isoleucyl-tRNA(Ile) + 34 L-Leucyl-tRNA(Leu) + 23 L-Lysine-tRNA (Lys) + 3 L-Methionyl-tRNA (Met) + 12 L-Phenylalanyl-tRNA(Phe) + 18 L-Prolyl-tRNA(Pro) + 25 L-Seryl-tRNA(Ser) + 15 L-Threonyl-tRNA(Thr) + 2 L-Tryptophanyl-tRNA(Trp) + 23 L-Valyl-tRNA(Val) + 18 L-Aspartyl-tRNA(Asp) + 27 L-Glutamyl-tRNA(Glu) → 1318 H+ + 1318 Phosphate + 659 ADP + 659 GDP + 9 tRNA(Tyr) + 23 tRNA(Ala) + 16 tRNA(Arg) + 18 tRNA(Asn) + 3 tRNA(Cys) + 4 tRNA(Gln) + 23 tRNA(Gly) + 5 tRNA(His) + 28 tRNA(Ile) + 34 tRNA(Leu) + 23 tRNA(Lys) + 3 tRNA(Met) + 12 tRNA(Phe) + 18 tRNA(Pro) + 25 tRNA(Ser) + 15 tRNA(Thr) + 2 tRNA(Trp) + 23 tRNA(Val) + 18 tRNA(Asp) + 27 tRNA (Glu) + PAS_chr4_0550_peptide | cytoplasm | - | - | -
r_PAS_chr4_0576_peptide_translation | 1438 H2O + 719 ATP + 719 GTP + 12 L-Tyrosyl-tRNA(Tyr) + 25 L-Alanyl-tRNA(Ala) + 11 L-Arginyl-tRNA(Arg) + 11 L-Asparaginyl-tRNA(Asn) + 12 L-Cysteinyl-tRNA(Cys) + 5 L-Glutaminyl-tRNA(Gln) + 40 Glycyl-tRNA(Gly) + 13 L-Histidyl-tRNA(His) + 22 L-Isoleucyl-tRNA(Ile) + 23 L-Leucyl-tRNA(Leu) + 28 L-Lysine-tRNA (Lys) + 7 L-Methionyl-tRNA (Met) + 16 L-Phenylalanyl-tRNA(Phe) + 17 L-Prolyl-tRNA(Pro) + 17 L-Seryl-tRNA(Ser) + 22 L-Threonyl-tRNA(Thr) + 9 L-Tryptophanyl-tRNA(Trp) + 24 L-Valyl-tRNA(Val) + 24 L-Aspartyl-tRNA(Asp) + 21 L-Glutamyl-tRNA(Glu) → 1438 H+ + 1438 Phosphate + 719 ADP + 719 GDP + 12 tRNA(Tyr) + 25 tRNA(Ala) + 11 tRNA(Arg) + 11 tRNA(Asn) + 12 tRNA(Cys) + 5 tRNA(Gln) + 40 tRNA(Gly) + 13 tRNA(His) + 22 tRNA(Ile) + 23 tRNA(Leu) + 28 tRNA(Lys) + 7 tRNA(Met) + 16 tRNA(Phe) + 17 tRNA(Pro) + 17 tRNA(Ser) + 22 tRNA(Thr) + 9 tRNA(Trp) + 24 tRNA(Val) + 24 tRNA(Asp) + 21 tRNA (Glu) + PAS_chr4_0576_peptide | cytoplasm | - | - | -
r_PAS_chr4_0578_peptide_translation | 1210 H2O + 605 ATP + 605 GTP + 3 L-Tyrosyl-tRNA(Tyr) + 14 L-Alanyl-tRNA(Ala) + 12 L-Arginyl-tRNA(Arg) + 19 L-Asparaginyl-tRNA(Asn) + 8 L-Cysteinyl-tRNA(Cys) + 11 L-Glutaminyl-tRNA(Gln) + 21 Glycyl-tRNA(Gly) + 8 L-Histidyl-tRNA(His) + 20 L-Isoleucyl-tRNA(Ile) + 26 L-Leucyl-tRNA(Leu) + 16 L-Lysine-tRNA (Lys) + 6 L-Methionyl-tRNA (Met) + 8 L-Phenylalanyl-tRNA(Phe) + 19 L-Prolyl-tRNA(Pro) + 25 L-Seryl-tRNA(Ser) + 15 L-Threonyl-tRNA(Thr) + 3 L-Tryptophanyl-tRNA(Trp) + 27 L-Valyl-tRNA(Val) + 19 L-Aspartyl-tRNA(Asp) + 22 L-Glutamyl-tRNA(Glu) → 1210 H+ + 1210 Phosphate + 605 ADP + 605 GDP + 3 tRNA(Tyr) + 14 tRNA(Ala) + 12 tRNA(Arg) + 19 tRNA(Asn) + 8 tRNA(Cys) + 11 tRNA(Gln) + 21 tRNA(Gly) + 8 tRNA(His) + 20 tRNA(Ile) + 26 tRNA(Leu) + 16 tRNA(Lys) + 6 tRNA(Met) + 8 tRNA(Phe) + 19 tRNA(Pro) + 25 tRNA(Ser) + 15 tRNA(Thr) + 3 tRNA(Trp) + 27 tRNA(Val) + 19 tRNA(Asp) + 22 tRNA (Glu) + PAS_chr4_0578_peptide | cytoplasm | - | - | -
r_PAS_chr4_0579_peptide_translation | 2286 H2O + 1143 ATP + 1143 GTP + 29 L-Tyrosyl-tRNA(Tyr) + 29 L-Alanyl-tRNA(Ala) + 33 L-Arginyl-tRNA(Arg) + 36 L-Asparaginyl-tRNA(Asn) + 4 L-Cysteinyl-tRNA(Cys) + 26 L-Glutaminyl-tRNA(Gln) + 39 Glycyl-tRNA(Gly) + 11 L-Histidyl-tRNA(His) + 45 L-Isoleucyl-tRNA(Ile) + 65 L-Leucyl-tRNA(Leu) + 20 L-Lysine-tRNA (Lys) + 9 L-Methionyl-tRNA (Met) + 26 L-Phenylalanyl-tRNA(Phe) + 23 L-Prolyl-tRNA(Pro) + 46 L-Seryl-tRNA(Ser) + 19 L-Threonyl-tRNA(Thr) + 10 L-Tryptophanyl-tRNA(Trp) + 29 L-Valyl-tRNA(Val) + 46 L-Aspartyl-tRNA(Asp) + 26 L-Glutamyl-tRNA(Glu) → 2286 H+ + 2286 Phosphate + 1143 ADP + 1143 GDP + 29 tRNA(Tyr) + 29 tRNA(Ala) + 33 tRNA(Arg) + 36 tRNA(Asn) + 4 tRNA(Cys) + 26 tRNA(Gln) + 39 tRNA(Gly) + 11 tRNA(His) + 45 tRNA(Ile) + 65 tRNA(Leu) + 20 tRNA(Lys) + 9 tRNA(Met) + 26 tRNA(Phe) + 23 tRNA(Pro) + 46 tRNA(Ser) + 19 tRNA(Thr) + 10 tRNA(Trp) + 29 tRNA(Val) + 46 tRNA(Asp) + 26 tRNA (Glu) + PAS_chr4_0579_peptide | cytoplasm | - | - | -
r_PAS_chr4_0580_peptide_translation | 1466 H2O + 733 ATP + 733 GTP + 7 L-Tyrosyl-tRNA(Tyr) + 29 L-Alanyl-tRNA(Ala) + 14 L-Arginyl-tRNA(Arg) + 15 L-Asparaginyl-tRNA(Asn) + L-Cysteinyl-tRNA(Cys) + 8 L-Glutaminyl-tRNA(Gln) + 30 Glycyl-tRNA(Gly) + 9 L-Histidyl-tRNA(His) + 28 L-Isoleucyl-tRNA(Ile) + 33 L-Leucyl-tRNA(Leu) + 29 L-Lysine-tRNA (Lys) + 9 L-Methionyl-tRNA (Met) + 13 L-Phenylalanyl-tRNA(Phe) + 15 L-Prolyl-tRNA(Pro) + 25 L-Seryl-tRNA(Ser) + 24 L-Threonyl-tRNA(Thr) + 2 L-Tryptophanyl-tRNA(Trp) + 32 L-Valyl-tRNA(Val) + 24 L-Aspartyl-tRNA(Asp) + 19 L-Glutamyl-tRNA(Glu) → 1466 H+ + 1466 Phosphate + 733 ADP + 733 GDP + 7 tRNA(Tyr) + 29 tRNA(Ala) + 14 tRNA(Arg) + 15 tRNA(Asn) + tRNA(Cys) + 8 tRNA(Gln) + 30 tRNA(Gly) + 9 tRNA(His) + 28 tRNA(Ile) + 33 tRNA(Leu) + 29 tRNA(Lys) + 9 tRNA(Met) + 13 tRNA(Phe) + 15 tRNA(Pro) + 25 tRNA(Ser) + 24 tRNA(Thr) + 2 tRNA(Trp) + 32 tRNA(Val) + 24 tRNA(Asp) + 19 tRNA (Glu) + PAS_chr4_0580_peptide | cytoplasm | - | - | -
r_PAS_chr4_0587_peptide_translation | 1994 H2O + 997 ATP + 997 GTP + 19 L-Tyrosyl-tRNA(Tyr) + 51 L-Alanyl-tRNA(Ala) + 25 L-Arginyl-tRNA(Arg) + 17 L-Asparaginyl-tRNA(Asn) + 2 L-Cysteinyl-tRNA(Cys) + 21 L-Glutaminyl-tRNA(Gln) + 35 Glycyl-tRNA(Gly) + 10 L-Histidyl-tRNA(His) + 28 L-Isoleucyl-tRNA(Ile) + 44 L-Leucyl-tRNA(Leu) + 36 L-Lysine-tRNA (Lys) + 11 L-Methionyl-tRNA (Met) + 19 L-Phenylalanyl-tRNA(Phe) + 24 L-Prolyl-tRNA(Pro) + 39 L-Seryl-tRNA(Ser) + 26 L-Threonyl-tRNA(Thr) + 3 L-Tryptophanyl-tRNA(Trp) + 33 L-Valyl-tRNA(Val) + 23 L-Aspartyl-tRNA(Asp) + 32 L-Glutamyl-tRNA(Glu) → 1994 H+ + 1994 Phosphate + 997 ADP + 997 GDP + 19 tRNA(Tyr) + 51 tRNA(Ala) + 25 tRNA(Arg) + 17 tRNA(Asn) + 2 tRNA(Cys) + 21 tRNA(Gln) + 35 tRNA(Gly) + 10 tRNA(His) + 28 tRNA(Ile) + 44 tRNA(Leu) + 36 tRNA(Lys) + 11 tRNA(Met) + 19 tRNA(Phe) + 24 tRNA(Pro) + 39 tRNA(Ser) + 26 tRNA(Thr) + 3 tRNA(Trp) + 33 tRNA(Val) + 23 tRNA(Asp) + 32 tRNA (Glu) + PAS_chr4_0587_peptide | cytoplasm | - | - | -
r_PAS_chr4_0592_peptide_translation | 1322 H2O + 661 ATP + 661 GTP + 13 L-Tyrosyl-tRNA(Tyr) + 38 L-Alanyl-tRNA(Ala) + 13 L-Arginyl-tRNA(Arg) + 16 L-Asparaginyl-tRNA(Asn) + 3 L-Cysteinyl-tRNA(Cys) + 10 L-Glutaminyl-tRNA(Gln) + 20 Glycyl-tRNA(Gly) + 8 L-Histidyl-tRNA(His) + 22 L-Isoleucyl-tRNA(Ile) + 26 L-Leucyl-tRNA(Leu) + 13 L-Lysine-tRNA (Lys) + 12 L-Methionyl-tRNA (Met) + 14 L-Phenylalanyl-tRNA(Phe) + 19 L-Prolyl-tRNA(Pro) + 31 L-Seryl-tRNA(Ser) + 25 L-Threonyl-tRNA(Thr) + 3 L-Tryptophanyl-tRNA(Trp) + 22 L-Valyl-tRNA(Val) + 10 L-Aspartyl-tRNA(Asp) + 12 L-Glutamyl-tRNA(Glu) → 1322 H+ + 1322 Phosphate + 661 ADP + 661 GDP + 13 tRNA(Tyr) + 38 tRNA(Ala) + 13 tRNA(Arg) + 16 tRNA(Asn) + 3 tRNA(Cys) + 10 tRNA(Gln) + 20 tRNA(Gly) + 8 tRNA(His) + 22 tRNA(Ile) + 26 tRNA(Leu) + 13 tRNA(Lys) + 12 tRNA(Met) + 14 tRNA(Phe) + 19 tRNA(Pro) + 31 tRNA(Ser) + 25 tRNA(Thr) + 3 tRNA(Trp) + 22 tRNA(Val) + 10 tRNA(Asp) + 12 tRNA (Glu) + PAS_chr4_0592_peptide | cytoplasm | - | - | -
r_PAS_chr4_0593_peptide_translation | 1390 H2O + 695 ATP + 695 GTP + 9 L-Tyrosyl-tRNA(Tyr) + 28 L-Alanyl-tRNA(Ala) + 18 L-Arginyl-tRNA(Arg) + 15 L-Asparaginyl-tRNA(Asn) + 6 L-Glutaminyl-tRNA(Gln) + 27 Glycyl-tRNA(Gly) + 11 L-Histidyl-tRNA(His) + 24 L-Isoleucyl-tRNA(Ile) + 35 L-Leucyl-tRNA(Leu) + 25 L-Lysine-tRNA (Lys) + 6 L-Methionyl-tRNA (Met) + 10 L-Phenylalanyl-tRNA(Phe) + 16 L-Prolyl-tRNA(Pro) + 16 L-Seryl-tRNA(Ser) + 20 L-Threonyl-tRNA(Thr) + 3 L-Tryptophanyl-tRNA(Trp) + 29 L-Valyl-tRNA(Val) + 25 L-Aspartyl-tRNA(Asp) + 24 L-Glutamyl-tRNA(Glu) → 1390 H+ + 1390 Phosphate + 695 ADP + 695 GDP + 9 tRNA(Tyr) + 28 tRNA(Ala) + 18 tRNA(Arg) + 15 tRNA(Asn) + 6 tRNA(Gln) + 27 tRNA(Gly) + 11 tRNA(His) + 24 tRNA(Ile) + 35 tRNA(Leu) + 25 tRNA(Lys) + 6 tRNA(Met) + 10 tRNA(Phe) + 16 tRNA(Pro) + 16 tRNA(Ser) + 20 tRNA(Thr) + 3 tRNA(Trp) + 29 tRNA(Val) + 25 tRNA(Asp) + 24 tRNA (Glu) + PAS_chr4_0593_peptide | cytoplasm | - | - | -
r_PAS_chr4_0598_peptide_translation | 2290 H2O + 1145 ATP + 1145 GTP + 24 L-Tyrosyl-tRNA(Tyr) + 33 L-Alanyl-tRNA(Ala) + 24 L-Arginyl-tRNA(Arg) + 19 L-Asparaginyl-tRNA(Asn) + 9 L-Cysteinyl-tRNA(Cys) + 14 L-Glutaminyl-tRNA(Gln) + 45 Glycyl-tRNA(Gly) + 18 L-Histidyl-tRNA(His) + 48 L-Isoleucyl-tRNA(Ile) + 55 L-Leucyl-tRNA(Leu) + 38 L-Lysine-tRNA (Lys) + 15 L-Methionyl-tRNA (Met) + 23 L-Phenylalanyl-tRNA(Phe) + 22 L-Prolyl-tRNA(Pro) + 45 L-Seryl-tRNA(Ser) + 25 L-Threonyl-tRNA(Thr) + 6 L-Tryptophanyl-tRNA(Trp) + 39 L-Valyl-tRNA(Val) + 34 L-Aspartyl-tRNA(Asp) + 36 L-Glutamyl-tRNA(Glu) → 2290 H+ + 2290 Phosphate + 1145 ADP + 1145 GDP + 24 tRNA(Tyr) + 33 tRNA(Ala) + 24 tRNA(Arg) + 19 tRNA(Asn) + 9 tRNA(Cys) + 14 tRNA(Gln) + 45 tRNA(Gly) + 18 tRNA(His) + 48 tRNA(Ile) + 55 tRNA(Leu) + 38 tRNA(Lys) + 15 tRNA(Met) + 23 tRNA(Phe) + 22 tRNA(Pro) + 45 tRNA(Ser) + 25 tRNA(Thr) + 6 tRNA(Trp) + 39 tRNA(Val) + 34 tRNA(Asp) + 36 tRNA (Glu) + PAS_chr4_0598_peptide | cytoplasm | - | - | -
r_PAS_chr4_0610_peptide_translation | 1314 H2O + 657 ATP + 657 GTP + 18 L-Tyrosyl-tRNA(Tyr) + 25 L-Alanyl-tRNA(Ala) + 5 L-Arginyl-tRNA(Arg) + 19 L-Asparaginyl-tRNA(Asn) + 2 L-Cysteinyl-tRNA(Cys) + 13 L-Glutaminyl-tRNA(Gln) + 18 Glycyl-tRNA(Gly) + 9 L-Histidyl-tRNA(His) + 32 L-Isoleucyl-tRNA(Ile) + 43 L-Leucyl-tRNA(Leu) + 22 L-Lysine-tRNA (Lys) + 7 L-Methionyl-tRNA (Met) + 19 L-Phenylalanyl-tRNA(Phe) + 9 L-Prolyl-tRNA(Pro) + 20 L-Seryl-tRNA(Ser) + 18 L-Threonyl-tRNA(Thr) + 4 L-Tryptophanyl-tRNA(Trp) + 19 L-Valyl-tRNA(Val) + 9 L-Aspartyl-tRNA(Asp) + 17 L-Glutamyl-tRNA(Glu) → 1314 H+ + 1314 Phosphate + 657 ADP + 657 GDP + 18 tRNA(Tyr) + 25 tRNA(Ala) + 5 tRNA(Arg) + 19 tRNA(Asn) + 2 tRNA(Cys) + 13 tRNA(Gln) + 18 tRNA(Gly) + 9 tRNA(His) + 32 tRNA(Ile) + 43 tRNA(Leu) + 22 tRNA(Lys) + 7 tRNA(Met) + 19 tRNA(Phe) + 9 tRNA(Pro) + 20 tRNA(Ser) + 18 tRNA(Thr) + 4 tRNA(Trp) + 19 tRNA(Val) + 9 tRNA(Asp) + 17 tRNA (Glu) + PAS_chr4_0610_peptide | cytoplasm | - | - | -
r_PAS_chr4_0613_peptide_translation | 1718 H2O + 859 ATP + 859 GTP + 16 L-Tyrosyl-tRNA(Tyr) + 16 L-Alanyl-tRNA(Ala) + 17 L-Arginyl-tRNA(Arg) + 15 L-Asparaginyl-tRNA(Asn) + 8 L-Cysteinyl-tRNA(Cys) + 8 L-Glutaminyl-tRNA(Gln) + 43 Glycyl-tRNA(Gly) + 11 L-Histidyl-tRNA(His) + 29 L-Isoleucyl-tRNA(Ile) + 38 L-Leucyl-tRNA(Leu) + 38 L-Lysine-tRNA (Lys) + 6 L-Methionyl-tRNA (Met) + 17 L-Phenylalanyl-tRNA(Phe) + 16 L-Prolyl-tRNA(Pro) + 21 L-Seryl-tRNA(Ser) + 30 L-Threonyl-tRNA(Thr) + 5 L-Tryptophanyl-tRNA(Trp) + 35 L-Valyl-tRNA(Val) + 25 L-Aspartyl-tRNA(Asp) + 35 L-Glutamyl-tRNA(Glu) → 1718 H+ + 1718 Phosphate + 859 ADP + 859 GDP + 16 tRNA(Tyr) + 16 tRNA(Ala) + 17 tRNA(Arg) + 15 tRNA(Asn) + 8 tRNA(Cys) + 8 tRNA(Gln) + 43 tRNA(Gly) + 11 tRNA(His) + 29 tRNA(Ile) + 38 tRNA(Leu) + 38 tRNA(Lys) + 6 tRNA(Met) + 17 tRNA(Phe) + 16 tRNA(Pro) + 21 tRNA(Ser) + 30 tRNA(Thr) + 5 tRNA(Trp) + 35 tRNA(Val) + 25 tRNA(Asp) + 35 tRNA (Glu) + PAS_chr4_0613_peptide | cytoplasm | - | - | -
r_PAS_chr4_0621_peptide_translation | 3150 H2O + 1575 ATP + 1575 GTP + 47 L-Tyrosyl-tRNA(Tyr) + 45 L-Alanyl-tRNA(Ala) + 33 L-Arginyl-tRNA(Arg) + 59 L-Asparaginyl-tRNA(Asn) + 6 L-Cysteinyl-tRNA(Cys) + 15 L-Glutaminyl-tRNA(Gln) + 46 Glycyl-tRNA(Gly) + 15 L-Histidyl-tRNA(His) + 32 L-Isoleucyl-tRNA(Ile) + 64 L-Leucyl-tRNA(Leu) + 32 L-Lysine-tRNA (Lys) + 11 L-Methionyl-tRNA (Met) + 42 L-Phenylalanyl-tRNA(Phe) + 36 L-Prolyl-tRNA(Pro) + 58 L-Seryl-tRNA(Ser) + 58 L-Threonyl-tRNA(Thr) + 15 L-Tryptophanyl-tRNA(Trp) + 51 L-Valyl-tRNA(Val) + 58 L-Aspartyl-tRNA(Asp) + 64 L-Glutamyl-tRNA(Glu) → 3150 H+ + 3150 Phosphate + 1575 ADP + 1575 GDP + 47 tRNA(Tyr) + 45 tRNA(Ala) + 33 tRNA(Arg) + 59 tRNA(Asn) + 6 tRNA(Cys) + 15 tRNA(Gln) + 46 tRNA(Gly) + 15 tRNA(His) + 32 tRNA(Ile) + 64 tRNA(Leu) + 32 tRNA(Lys) + 11 tRNA(Met) + 42 tRNA(Phe) + 36 tRNA(Pro) + 58 tRNA(Ser) + 58 tRNA(Thr) + 15 tRNA(Trp) + 51 tRNA(Val) + 58 tRNA(Asp) + 64 tRNA (Glu) + PAS_chr4_0621_peptide | cytoplasm | - | - | -
r_PAS_chr4_0624_peptide_translation | 1922 H2O + 961 ATP + 961 GTP + 11 L-Tyrosyl-tRNA(Tyr) + 43 L-Alanyl-tRNA(Ala) + 22 L-Arginyl-tRNA(Arg) + 18 L-Asparaginyl-tRNA(Asn) + 2 L-Cysteinyl-tRNA(Cys) + 18 L-Glutaminyl-tRNA(Gln) + 38 Glycyl-tRNA(Gly) + 14 L-Histidyl-tRNA(His) + 27 L-Isoleucyl-tRNA(Ile) + 52 L-Leucyl-tRNA(Leu) + 28 L-Lysine-tRNA (Lys) + 12 L-Methionyl-tRNA (Met) + 19 L-Phenylalanyl-tRNA(Phe) + 18 L-Prolyl-tRNA(Pro) + 31 L-Seryl-tRNA(Ser) + 31 L-Threonyl-tRNA(Thr) + 3 L-Tryptophanyl-tRNA(Trp) + 36 L-Valyl-tRNA(Val) + 30 L-Aspartyl-tRNA(Asp) + 27 L-Glutamyl-tRNA(Glu) → 1922 H+ + 1922 Phosphate + 961 ADP + 961 GDP + 11 tRNA(Tyr) + 43 tRNA(Ala) + 22 tRNA(Arg) + 18 tRNA(Asn) + 2 tRNA(Cys) + 18 tRNA(Gln) + 38 tRNA(Gly) + 14 tRNA(His) + 27 tRNA(Ile) + 52 tRNA(Leu) + 28 tRNA(Lys) + 12 tRNA(Met) + 19 tRNA(Phe) + 18 tRNA(Pro) + 31 tRNA(Ser) + 31 tRNA(Thr) + 3 tRNA(Trp) + 36 tRNA(Val) + 30 tRNA(Asp) + 27 tRNA (Glu) + PAS_chr4_0624_peptide | cytoplasm | - | - | -
r_PAS_chr4_0645_peptide_translation | 1730 H2O + 865 ATP + 865 GTP + 14 L-Tyrosyl-tRNA(Tyr) + 33 L-Alanyl-tRNA(Ala) + 15 L-Arginyl-tRNA(Arg) + 16 L-Asparaginyl-tRNA(Asn) + 7 L-Cysteinyl-tRNA(Cys) + 15 L-Glutaminyl-tRNA(Gln) + 36 Glycyl-tRNA(Gly) + 9 L-Histidyl-tRNA(His) + 31 L-Isoleucyl-tRNA(Ile) + 41 L-Leucyl-tRNA(Leu) + 39 L-Lysine-tRNA (Lys) + 8 L-Methionyl-tRNA (Met) + 16 L-Phenylalanyl-tRNA(Phe) + 17 L-Prolyl-tRNA(Pro) + 25 L-Seryl-tRNA(Ser) + 25 L-Threonyl-tRNA(Thr) + 3 L-Tryptophanyl-tRNA(Trp) + 30 L-Valyl-tRNA(Val) + 17 L-Aspartyl-tRNA(Asp) + 35 L-Glutamyl-tRNA(Glu) → 1730 H+ + 1730 Phosphate + 865 ADP + 865 GDP + 14 tRNA(Tyr) + 33 tRNA(Ala) + 15 tRNA(Arg) + 16 tRNA(Asn) + 7 tRNA(Cys) + 15 tRNA(Gln) + 36 tRNA(Gly) + 9 tRNA(His) + 31 tRNA(Ile) + 41 tRNA(Leu) + 39 tRNA(Lys) + 8 tRNA(Met) + 16 tRNA(Phe) + 17 tRNA(Pro) + 25 tRNA(Ser) + 25 tRNA(Thr) + 3 tRNA(Trp) + 30 tRNA(Val) + 17 tRNA(Asp) + 35 tRNA (Glu) + PAS_chr4_0645_peptide | cytoplasm | - | - | -
r_PAS_chr4_0648_peptide_translation | 1194 H2O + 597 ATP + 597 GTP + 10 L-Tyrosyl-tRNA(Tyr) + 13 L-Alanyl-tRNA(Ala) + 11 L-Arginyl-tRNA(Arg) + 9 L-Asparaginyl-tRNA(Asn) + 4 L-Cysteinyl-tRNA(Cys) + 10 L-Glutaminyl-tRNA(Gln) + 16 Glycyl-tRNA(Gly) + 7 L-Histidyl-tRNA(His) + 26 L-Isoleucyl-tRNA(Ile) + 26 L-Leucyl-tRNA(Leu) + 19 L-Lysine-tRNA (Lys) + 8 L-Methionyl-tRNA (Met) + 15 L-Phenylalanyl-tRNA(Phe) + 15 L-Prolyl-tRNA(Pro) + 28 L-Seryl-tRNA(Ser) + 14 L-Threonyl-tRNA(Thr) + 3 L-Tryptophanyl-tRNA(Trp) + 22 L-Valyl-tRNA(Val) + 16 L-Aspartyl-tRNA(Asp) + 26 L-Glutamyl-tRNA(Glu) → 1194 H+ + 1194 Phosphate + 597 ADP + 597 GDP + 10 tRNA(Tyr) + 13 tRNA(Ala) + 11 tRNA(Arg) + 9 tRNA(Asn) + 4 tRNA(Cys) + 10 tRNA(Gln) + 16 tRNA(Gly) + 7 tRNA(His) + 26 tRNA(Ile) + 26 tRNA(Leu) + 19 tRNA(Lys) + 8 tRNA(Met) + 15 tRNA(Phe) + 15 tRNA(Pro) + 28 tRNA(Ser) + 14 tRNA(Thr) + 3 tRNA(Trp) + 22 tRNA(Val) + 16 tRNA(Asp) + 26 tRNA (Glu) + PAS_chr4_0648_peptide | cytoplasm | - | - | -